One subsystem of AGORA2 Staphylococcus aureus ST228 10388, a genome-scale metabolic model of Staphylococcus aureus ST228 10388, version 2.01: 10 reactions and 10 genes.

1. glutamate-1-semialdehyde aminotransferase, EC 5.4.3.8
   L-Glutamate 1-semialdehyde ⇌ 5-Amino-4-oxopentanoate  (cytosol)
   Genes: Staphylococcus_aureus_ST228_10388__.RAST.CDS.1533 or Staphylococcus_aureus_ST228_10388__.RAST.CDS.1729
   MetaNetX MNXR2422

2. Porphobilinogen Synthase, EC 4.2.1.24
   2 5-Amino-4-oxopentanoate → 2 H2O + H+ + Porphobilinogen  (cytosol)
   Genes: Staphylococcus_aureus_ST228_10388__.RAST.CDS.1534
   Rhea 24067; KEGG R00036; MetaNetX MNXR103095

3. Hydroxymethylbilane Synthase, EC 2.5.1.61, 4.3.1.8
   H2O + 4 Porphobilinogen → Hydroxymethylbilane + 4 Ammonium  (cytosol)
   Genes: Staphylococcus_aureus_ST228_10388__.RAST.CDS.1536
   Rhea 13188; KEGG R00084; MetaNetX MNXR100658

4. Uroporphyrinogen-Iii Synthase, EC 4.2.1.75
   Hydroxymethylbilane → H2O + Uroporphyrinogen III  (cytosol)
   Genes: Staphylococcus_aureus_ST228_10388__.RAST.CDS.1535
   KEGG R03165; MetaNetX MNXR105139

5. Uroporphyrinogen Decarboxylase (Uroporphyrinogen Iii), EC 4.1.1.37
   4 H+ + Uroporphyrinogen III → 4 CO2 + Coproporphyrinogen III  (cytosol)
   Genes: Staphylococcus_aureus_ST228_10388__.RAST.CDS.1699
   KEGG R03197; MetaNetX MNXR105140

6. Coproporphyrinogen Oxidase (O2 Required), EC 1.3.3.3
   Coproporphyrinogen III + 2 H+ + O2 → 2 CO2 + 2 H2O + Protoporphyrinogen IX  (cytosol)
   Genes: Staphylococcus_aureus_ST228_10388__.RAST.CDS.1451
   Rhea 18260; KEGG R03220; MetaNetX MNXR96880

7. protoporphyrin hydrolase, EC 1.3.3.4
   3 O2 + 2 Protoporphyrinogen IX → 6 H2O + 2 Protoporphyrin  (cytosol)
   Genes: Staphylococcus_aureus_ST228_10388__.RAST.CDS.1697
   MetaNetX MNXR69777

8. Ferrochelatase, Cytosol
   Fe2+ + Protoporphyrin → 2 H+ + Protoheme  (cytosol)
   Genes: Staphylococcus_aureus_ST228_10388__.RAST.CDS.1698
   MetaNetX MNXR70157

9. Heme O synthase, EC 2.5.1.-
   Farnesyl diphosphate + H2O + Protoheme → Heme O + Diphosphate  (cytosol)
   Genes: Staphylococcus_aureus_ST228_10388__.RAST.CDS.977
   MetaNetX MNXR83103

10. uroporphyrinogen decarboxylase (uroporphyrinogen I), EC 4.1.1.37
   UroporphyrinogenI + 4 H+ → 4 CO2 + Coproporphyrinogen I  (cytosol)
   Genes: Staphylococcus_aureus_ST228_10388__.RAST.CDS.1699
   MetaNetX MNXR5289

Genes: Staphylococcus_aureus_ST228_10388__.RAST.CDS.1451, Staphylococcus_aureus_ST228_10388__.RAST.CDS.1698, Staphylococcus_aureus_ST228_10388__.RAST.CDS.1533, Staphylococcus_aureus_ST228_10388__.RAST.CDS.1729, Staphylococcus_aureus_ST228_10388__.RAST.CDS.977, Staphylococcus_aureus_ST228_10388__.RAST.CDS.1536, Staphylococcus_aureus_ST228_10388__.RAST.CDS.1534, Staphylococcus_aureus_ST228_10388__.RAST.CDS.1697, Staphylococcus_aureus_ST228_10388__.RAST.CDS.1535, Staphylococcus_aureus_ST228_10388__.RAST.CDS.1699

Subsystem: Heme synthesis